One subsystem of iECO111_1330 (pascalaldo/bigg_models_data), a genome-scale metabolic model of an organism or community that the file does not name: 290 reactions and 9 genes (part 1 of 2).
The model file names no subsystems; reactions are grouped by the subsystem or pathway that their identifiers have in BiGG, VMH, KEGG or MetaCyc, so a group may be only a fragment of its pathway.

1. (R)-Propane-1,2-diol transport via diffusion (extracellular to periplasm)
   (R)-Propane-1,2-diol [extracellular space] <-> (R)-Propane-1,2-diol [periplasm]
   Genes: ECO111_0303 or ECO111_0997 or ECO111_1769 or ECO111_2952

2. (S)-Propane-1,2-diol transport via diffusion (extracellular to periplasm)
   (S)-Propane-1,2-diol [extracellular space] <-> (S)-Propane-1,2-diol [periplasm]
   Genes: ECO111_0303 or ECO111_0997 or ECO111_1769 or ECO111_2952

3. 23cAMP transport via diffusion (extracellular to periplasm)
   2',3'-Cyclic AMP [extracellular space] <-> 2',3'-Cyclic AMP [periplasm]
   Genes: ECO111_0303 or ECO111_0997 or ECO111_1769 or ECO111_2952

4. 23cCMP transport via diffusion (extracellular to periplasm)
   2',3'-Cyclic CMP [extracellular space] <-> 2',3'-Cyclic CMP [periplasm]
   Genes: ECO111_0303 or ECO111_0997 or ECO111_1769 or ECO111_2952

5. 23cGMP transport via diffusion (extracellular to periplasm)
   2',3'-Cyclic GMP [extracellular space] <-> 2',3'-Cyclic GMP [periplasm]
   Genes: ECO111_0303 or ECO111_0997 or ECO111_1769 or ECO111_2952

6. 23cUMP transport via diffusion (extracellular to periplasm)
   2',3'-Cyclic UMP [extracellular space] <-> 2',3'-Cyclic UMP [periplasm]
   Genes: ECO111_0303 or ECO111_0997 or ECO111_1769 or ECO111_2952

7. 2,3-diaminopropionate transport via diffusion
   2,3-diaminopropionate [extracellular space] <-> 2,3-diaminopropionate [periplasm]
   Genes: ECO111_0303 or ECO111_0997 or ECO111_1769 or ECO111_2952

8. meso-2,6-Diaminoheptanedioate transport via diffusion (extracellular to periplasm)
   meso-2,6-Diaminoheptanedioate [extracellular space] <-> meso-2,6-Diaminoheptanedioate [periplasm]
   Genes: ECO111_0303 or ECO111_0997 or ECO111_1769 or ECO111_2952

9. dihydroxyphenylacetaldehyde transport via diffusion (extracellular to periplasm)
   3,4-Dihydroxyphenylacetaldehyde [extracellular space] <-> 3,4-Dihydroxyphenylacetaldehyde [periplasm]
   Genes: ECO111_0303 or ECO111_0997 or ECO111_1769 or ECO111_2952

10. 3AMP transport via diffusion (extracellular to periplasm)
   3'-AMP [extracellular space] <-> 3'-AMP [periplasm]
   Genes: ECO111_0303 or ECO111_0997 or ECO111_1769 or ECO111_2952

11. 3CMP transport via diffusion (extracellular to periplasm)
   3'-cmp [extracellular space] <-> 3'-cmp [periplasm]
   Genes: ECO111_0303 or ECO111_0997 or ECO111_1769 or ECO111_2952

12. 3GMP transport via diffusion (extracellular to periplasm)
   3'-GMP [extracellular space] <-> 3'-GMP [periplasm]
   Genes: ECO111_0997 or ECO111_1769 or ECO111_2952 or ECO111_0303

13. 3-hydroxypropionate transport via diffusion (extracellular to periplasm)
   3-Hydroxypropanoate [extracellular space] <-> 3-Hydroxypropanoate [periplasm]
   Genes: ECO111_1769 or ECO111_0997 or ECO111_2952 or ECO111_0303

14. LalaDgluMdap (tripeptide) transport via diffusion (extracellular to periplasm)
   L-alanine-D-glutamate-meso-2,6-diaminoheptanedioate [extracellular space] <-> L-alanine-D-glutamate-meso-2,6-diaminoheptanedioate [periplasm]
   Genes: ECO111_0303 or ECO111_0997 or ECO111_1769 or ECO111_2952

15. 3UMP transport via diffusion (extracellular to periplasm)
   3'-UMP [extracellular space] <-> 3'-UMP [periplasm]
   Genes: ECO111_0303 or ECO111_0997 or ECO111_1769 or ECO111_2952

16. 4-hydroxyphenylacetaldehyde transport via diffusion (extracellular to periplasm)
   4-Hydroxyphenylacetaldehyde [extracellular space] <-> 4-Hydroxyphenylacetaldehyde [periplasm]
   Genes: ECO111_0303 or ECO111_0997 or ECO111_1769 or ECO111_2952

17. LalaDgluMdapDala (pentapeptide) transport via diffusion (extracellular to periplasm)
   L-alanine-D-glutamate-meso-2,6-diaminoheptanedioate-D-alanine [extracellular space] <-> L-alanine-D-glutamate-meso-2,6-diaminoheptanedioate-D-alanine [periplasm]
   Genes: ECO111_0303 or ECO111_0997 or ECO111_1769 or ECO111_2952

18. 5-Dehydro-D-gluconate transport via diffusion (extracellular to periplasm)
   5-Dehydro-D-gluconate [extracellular space] <-> 5-Dehydro-D-gluconate [periplasm]
   Genes: ECO111_0303 or ECO111_0997 or ECO111_2952 or ECO111_1769

19. 5-Methylthio-D-ribose transport via proton diffusion (extracellular to periplasm)
   5-Methylthio-D-ribose [extracellular space] <-> 5-Methylthio-D-ribose [periplasm]
   Genes: ECO111_1769 or ECO111_0997 or ECO111_2952 or ECO111_0303

20. 4-aminobutyrate transport via diffusion (extracellular to periplasm)
   4-Aminobutanoate [extracellular space] <-> 4-Aminobutanoate [periplasm]
   Genes: ECO111_0303 or ECO111_0997 or ECO111_1769 or ECO111_2952

21. acetoacetate transport via diffusion (extracellular to periplasm)
   Acetoacetate [extracellular space] <-> Acetoacetate [periplasm]
   Genes: ECO111_0303 or ECO111_0997 or ECO111_1769 or ECO111_2952

22. acetaldehyde transport via diffusion (extracellular to periplasm)
   Acetaldehyde [extracellular space] <-> Acetaldehyde [periplasm]
   Genes: ECO111_0303 or ECO111_0997 or ECO111_1769 or ECO111_2952

23. N-acetyl-D-galactosamine 1-phosphate transport via diffusion (extracellular to periplasm)
   N-Acetyl-D-galactosamine 1-phosphate [extracellular space] <-> N-Acetyl-D-galactosamine 1-phosphate [periplasm]
   Genes: ECO111_0303 or ECO111_0997 or ECO111_1769 or ECO111_2952

24. N-acetyl-D-galactosamine transport via diffusion (extracellular to periplasm)
   N-Acetyl-D-galactosamine [extracellular space] <-> N-Acetyl-D-galactosamine [periplasm]
   Genes: ECO111_0303 or ECO111_0997 or ECO111_1769 or ECO111_2952

25. N-acetyl-D-glucosamine 1-phosphate transport via diffusion (extracellular to periplasm)
   N-Acetyl-D-glucosamine 1-phosphate [extracellular space] <-> N-Acetyl-D-glucosamine 1-phosphate [periplasm]
   Genes: ECO111_0303 or ECO111_0997 or ECO111_1769 or ECO111_2952

26. N-Acetyl-D-glucosamine transport via diffusion (extracellular to periplasm)
   N-Acetyl-D-glucosamine [extracellular space] <-> N-Acetyl-D-glucosamine [periplasm]
   Genes: ECO111_0303 or ECO111_0997 or ECO111_1769 or ECO111_2952

27. N-acetyl-D-mannosamine transport via diffusion (extracellular to periplasm)
   N-Acetyl-D-mannosamine [extracellular space] <-> N-Acetyl-D-mannosamine [periplasm]
   Genes: ECO111_0303 or ECO111_0997 or ECO111_1769 or ECO111_2952

28. N-acetylmuramate transport via diffusion (extracellular to periplasm)
   N-Acetylmuramate [extracellular space] -> N-Acetylmuramate [periplasm]
   Genes: ECO111_0303 or ECO111_0997 or ECO111_1769 or ECO111_2952

29. O-Acetyl-L-serine transport via diffusion (extracellular to periplasm)
   O-Acetyl-L-serine [extracellular space] <-> O-Acetyl-L-serine [periplasm]
   Genes: ECO111_1769 or ECO111_2952 or ECO111_0303 or ECO111_0997

30. Acetate transport via diffusion (extracellular to periplasm)
   Acetate [extracellular space] <-> Acetate [periplasm]
   Genes: ECO111_0303 or ECO111_0997 or ECO111_1769 or ECO111_2952

31. adenine transport via diffusion (extracellular to periplasm)
   Adenine [extracellular space] <-> Adenine [periplasm]
   Genes: ECO111_0303 or ECO111_0997 or ECO111_1769 or ECO111_2952

32. agmatine transport via diffusion (extracellular to periplasm)
   Agmatine [extracellular space] <-> Agmatine [periplasm]
   Genes: ECO111_0303 or ECO111_0997 or ECO111_1769 or ECO111_2952

33. alpha-ketoglutarate transport via diffusion (extracellular to periplasm)
   2-Oxoglutarate [extracellular space] <-> 2-Oxoglutarate [periplasm]
   Genes: ECO111_0303 or ECO111_0997 or ECO111_1769 or ECO111_2952

34. D-alanyl-D-alanine (DalaDala) transport via diffusion (extracellular to periplasm)
   D-Alanyl-D-alanine [extracellular space] <-> D-Alanyl-D-alanine [periplasm]
   Genes: ECO111_0303 or ECO111_0997 or ECO111_1769 or ECO111_2952

35. L-alanine transport via diffusion (extracellular to periplasm)
   L-Alanine [extracellular space] <-> L-Alanine [periplasm]
   Genes: ECO111_0303 or ECO111_0997 or ECO111_1769 or ECO111_2952

36. allantoin transport via diffusion (extracellular to periplasm)
   Allantoin [extracellular space] <-> Allantoin [periplasm]
   Genes: ECO111_0303 or ECO111_0997 or ECO111_1769 or ECO111_2952

37. Allose transport via diffusion (extracellular to periplasm)
   D-Allose [extracellular space] <-> D-Allose [periplasm]
   Genes: ECO111_0303 or ECO111_0997 or ECO111_1769 or ECO111_2952

38. AMP transport via diffusion (extracellular to periplasm)
   AMP [extracellular space] <-> AMP [periplasm]
   Genes: ECO111_2952 or ECO111_0997 or ECO111_1769 or ECO111_0303

39. GlcNAc-anhMurNAc transport via diffusion (extracellular to periplasm)
   N-Acetyl-D-glucosamine(anhydrous)N-Acetylmuramic acid [extracellular space] <-> N-Acetyl-D-glucosamine(anhydrous)N-Acetylmuramic acid [periplasm]
   Genes: ECO111_0303 or ECO111_0997 or ECO111_1769 or ECO111_2952

40. arbutin transport via diffusion (extracellular to periplasm)
   Arbutin [extracellular space] -> Arbutin [periplasm]
   Genes: ECO111_2952 or ECO111_1769 or ECO111_0303 or ECO111_0997

41. L-arabinose transport via diffusion (extracellular to periplasm)
   L-Arabinose [extracellular space] <-> L-Arabinose [periplasm]
   Genes: ECO111_0303 or ECO111_0997 or ECO111_1769 or ECO111_2952

42. L-arginine transport via diffusion (extracellular to periplasm)
   L-Arginine [extracellular space] <-> L-Arginine [periplasm]
   Genes: ECO111_0303 or ECO111_0997 or ECO111_1769 or ECO111_2952

43. L-ascorbate transport via diffusion (extracellular to periplasm)
   L-Ascorbate [extracellular space] <-> L-Ascorbate [periplasm]
   Genes: ECO111_0303 or ECO111_0997 or ECO111_1769 or ECO111_2952

44. L-asparagine transport via diffusion (extracellular to periplasm)
   L-Asparagine [extracellular space] <-> L-Asparagine [periplasm]
   Genes: ECO111_0303 or ECO111_0997 or ECO111_1769 or ECO111_2952

45. arsenite transport via diffusion (extracellular to periplasm)
   arsenite [extracellular space] <-> arsenite [periplasm]
   Genes: ECO111_0303 or ECO111_0997 or ECO111_1769 or ECO111_2952

46. L-aspartate transport via diffusion (extracellular to periplasm)
   L-Aspartate [extracellular space] <-> L-Aspartate [periplasm]
   Genes: ECO111_0303 or ECO111_0997 or ECO111_1769 or ECO111_2952

47. beta-alanine transport via diffusion (extracellular to periplasm)
   beta-Alanine [extracellular space] <-> beta-Alanine [periplasm]
   Genes: ECO111_0303 or ECO111_0997 or ECO111_1769 or ECO111_2952

48. Biotin transport via diffusion (extracellular to periplasm)
   Biotin [extracellular space] <-> Biotin [periplasm]
   Genes: ECO111_2952 or ECO111_1769 or ECO111_0303 or ECO111_0997

49. butanesulfonate transport via diffusion (extracellular to periplasm)
   butanesulfonate [extracellular space] <-> butanesulfonate [periplasm]
   Genes: ECO111_0303 or ECO111_0997 or ECO111_1769 or ECO111_2952

50. Butyrate transport via diffusion (extracellular to periplasm)
   Butyrate (n-C4:0) [extracellular space] <-> Butyrate (n-C4:0) [periplasm]
   Genes: ECO111_0303 or ECO111_0997 or ECO111_1769 or ECO111_2952

51. calcium (Ca+2) transport via diffusion (extracellular to periplasm), EC 3.6.3.8
   Calcium [extracellular space] <-> Calcium [periplasm]
   Genes: ECO111_0303 or ECO111_0997 or ECO111_1769 or ECO111_2952

52. cadmium (Cd+2) transport via diffusion (extracellular to periplasm)
   Cadmium [extracellular space] <-> Cadmium [periplasm]
   Genes: ECO111_0303 or ECO111_0997 or ECO111_1769 or ECO111_2952

53. L-Cysteinylglycine transport via diffusion (extracellular to periplasm)
   Cys-Gly [extracellular space] <-> Cys-Gly [periplasm]
   Genes: ECO111_0303 or ECO111_0997 or ECO111_1769 or ECO111_2952

54. choline transport via diffusion (extracellular to periplasm)
   Choline [extracellular space] <-> Choline [periplasm]
   Genes: ECO111_0303 or ECO111_0997 or ECO111_1769 or ECO111_2952

55. chitobiose transport via diffusion (extracellular to periplasm)
   N,N'-diacetylchitobiose [extracellular space] <-> N,N'-diacetylchitobiose [periplasm]
   Genes: ECO111_2952 or ECO111_0997 or ECO111_1769 or ECO111_0303

56. citrate transport via diffusion (extracellular to periplasm)
   Citrate [extracellular space] <-> Citrate [periplasm]
   Genes: ECO111_0303 or ECO111_0997 or ECO111_1769 or ECO111_2952

57. chloride (Cl-1) transport via diffusion (extracellular to periplasm)
   Chloride [extracellular space] <-> Chloride [periplasm]
   Genes: ECO111_0303 or ECO111_0997 or ECO111_1769 or ECO111_2952

58. CMP transport via diffusion (extracellular to periplasm)
   CMP [extracellular space] <-> CMP [periplasm]
   Genes: ECO111_0303 or ECO111_0997 or ECO111_1769 or ECO111_2952

59. Chloramphenicol transport via diffusion (extracellular to periplasm)
   Chloramphenicol [extracellular space] <-> Chloramphenicol [periplasm]
   Genes: ECO111_1769 or ECO111_2952 or ECO111_0997 or ECO111_0303

60. CO2 transport via diffusion (extracellular to periplasm)
   CO2 [extracellular space] <-> CO2 [periplasm]
   Genes: ECO111_0303 or ECO111_0997 or ECO111_1769 or ECO111_2952

61. cobalt (Co+2) transport via diffusion (extracellular to periplasm)
   Co2+ [extracellular space] <-> Co2+ [periplasm]
   Genes: ECO111_0303 or ECO111_0997 or ECO111_1769 or ECO111_2952

62. D-carnitine transport via diffusion (extracellular to periplasm)
   D-Carnitine [extracellular space] <-> D-Carnitine [periplasm]
   Genes: ECO111_1769 or ECO111_2952 or ECO111_0997 or ECO111_0303

63. L-carnitine transport via diffusion (extracellular to periplasm)
   L-Carnitine [extracellular space] <-> L-Carnitine [periplasm]
   Genes: ECO111_0303 or ECO111_0997 or ECO111_1769 or ECO111_2952

64. cytosine transport via diffusion (extracellular to periplasm)
   Cytosine [extracellular space] <-> Cytosine [periplasm]
   Genes: ECO111_0303 or ECO111_0997 or ECO111_1769 or ECO111_2952

65. copper (Cu+2) transport via diffusion (extracellular to periplasm)
   Cu2+ [extracellular space] <-> Cu2+ [periplasm]
   Genes: ECO111_2952 or ECO111_0303 or ECO111_0997 or ECO111_1769

66. copper (Cu+1) transport via diffusion (extracellular to periplasm)
   Cu+ [extracellular space] <-> Cu+ [periplasm]
   Genes: ECO111_0303 or ECO111_0997 or ECO111_1769 or ECO111_2952

67. Cyanide transport via diffusion (extracellular to periplasm)
   Hydrogen cyanide [extracellular space] <-> Hydrogen cyanide [periplasm]
   Genes: ECO111_0303 or ECO111_0997 or ECO111_1769 or ECO111_2952

68. Cyanate transport via diffusion (extracellular to periplasm)
   Cyanate [extracellular space] <-> Cyanate [periplasm]
   Genes: ECO111_0303 or ECO111_0997 or ECO111_1769 or ECO111_2952

69. D-cysteine transport via diffusion (extracellular to periplasm)
   D-Cysteine [extracellular space] <-> D-Cysteine [periplasm]
   Genes: ECO111_0303 or ECO111_0997 or ECO111_1769 or ECO111_2952

70. L-cysteine transport via diffusion (extracellular to periplasm)
   L-Cysteine [extracellular space] <-> L-Cysteine [periplasm]
   Genes: ECO111_0303 or ECO111_0997 or ECO111_1769 or ECO111_2952

71. cytidine transport via diffusion (extracellular to periplasm)
   Cytidine [extracellular space] <-> Cytidine [periplasm]
   Genes: ECO111_0303 or ECO111_0997 or ECO111_1769 or ECO111_2952

72. D-Alanine transport via diffusion (extracellular to periplasm)
   D-Alanine [extracellular space] <-> D-Alanine [periplasm]
   Genes: ECO111_0303 or ECO111_0997 or ECO111_1769 or ECO111_2952

73. dAMP transport via diffusion (extracellular to periplasm)
   dAMP [extracellular space] <-> dAMP [periplasm]
   Genes: ECO111_0303 or ECO111_0997 or ECO111_1769 or ECO111_2952

74. 1,5-Diaminopentane transport via diffusion (extracellular to periplasm)
   1,5-Diaminopentane [extracellular space] <-> 1,5-Diaminopentane [periplasm]
   Genes: ECO111_0303 or ECO111_0997 or ECO111_1769 or ECO111_2952

75. Decanoate transport via diffusion (extracellular to periplasm)
   Decanoate (n-C10:0) [extracellular space] <-> Decanoate (n-C10:0) [periplasm]
   Genes: ECO111_0303 or ECO111_0997 or ECO111_1769 or ECO111_2952

76. dCMP transport via diffusion (extracellular to periplasm)
   dCMP [extracellular space] <-> dCMP [periplasm]
   Genes: ECO111_0303 or ECO111_0997 or ECO111_1769 or ECO111_2952

77. 2-dehydro-3-deoxy-D-gluconate transport via diffusion (extracellular to periplasm)
   2-Dehydro-3-deoxy-D-gluconate [extracellular space] <-> 2-Dehydro-3-deoxy-D-gluconate [periplasm]
   Genes: ECO111_0997 or ECO111_1769 or ECO111_2952 or ECO111_0303

78. dGMP transport via diffusion (extracellular to periplasm)
   dGMP [extracellular space] <-> dGMP [periplasm]
   Genes: ECO111_0303 or ECO111_0997 or ECO111_1769 or ECO111_2952

79. deoxyguanosine transport via diffusion (extracellular to periplasm)
   Deoxyguanosine [extracellular space] <-> Deoxyguanosine [periplasm]
   Genes: ECO111_0303 or ECO111_0997 or ECO111_1769 or ECO111_2952

80. Dihydroxyacetone transport via diffusion (extracellular to periplasm)
   Dihydroxyacetone [extracellular space] <-> Dihydroxyacetone [periplasm]
   Genes: ECO111_0303 or ECO111_0997 or ECO111_1769 or ECO111_2952

81. dIMP transport via diffusion (extracellular to periplasm)
   dIMP [extracellular space] <-> dIMP [periplasm]
   Genes: ECO111_0303 or ECO111_0997 or ECO111_1769 or ECO111_2952

82. deoxyinosine transport via diffusion (extracellular to periplasm)
   Deoxyinosine [extracellular space] <-> Deoxyinosine [periplasm]
   Genes: ECO111_0303 or ECO111_0997 or ECO111_1769 or ECO111_2952

83. Dimethyl sulfoxide transport via diffusion (extracellular to periplasm)
   Dimethyl sulfoxide [extracellular space] <-> Dimethyl sulfoxide [periplasm]
   Genes: ECO111_0303 or ECO111_0997 or ECO111_1769 or ECO111_2952

84. Dimethyl sulfide transport via diffusion (extracellular to periplasm)
   Dimethyl sulfide [extracellular space] <-> Dimethyl sulfide [periplasm]
   Genes: ECO111_0303 or ECO111_0997 or ECO111_1769 or ECO111_2952

85. dopamine transport via diffusion (extracellular to periplasm)
   Dopamine [extracellular space] <-> Dopamine [periplasm]
   Genes: ECO111_0303 or ECO111_0997 or ECO111_1769 or ECO111_2952

86. Doxorubicin transport via diffusion (extracellular to periplasm)
   doxorubicin [extracellular space] <-> doxorubicin [periplasm]
   Genes: ECO111_1769 or ECO111_2952 or ECO111_0997 or ECO111_0303

87. D-serine transport via diffusion (extracellular to periplasm)
   D-Serine [extracellular space] <-> D-Serine [periplasm]
   Genes: ECO111_0303 or ECO111_0997 or ECO111_1769 or ECO111_2952

88. dTMP transport via diffusion (extracellular to periplasm)
   dTMP [extracellular space] <-> dTMP [periplasm]
   Genes: ECO111_0303 or ECO111_0997 or ECO111_1769 or ECO111_2952

89. dUMP transport via diffusion (extracellular to periplasm)
   dUMP [extracellular space] <-> dUMP [periplasm]
   Genes: ECO111_0303 or ECO111_0997 or ECO111_1769 or ECO111_2952

90. ethanolamine transport via diffusion (extracellular)
   Ethanolamine [extracellular space] <-> Ethanolamine [periplasm]
   Genes: ECO111_0303 or ECO111_0997 or ECO111_1769 or ECO111_2952

91. ethanesulfonate transport via diffusion (extracellular to periplasm)
   ethanesulfonate [extracellular space] <-> ethanesulfonate [periplasm]
   Genes: ECO111_0303 or ECO111_0997 or ECO111_1769 or ECO111_2952

92. ethanol transport via diffusion (extracellular to periplasm)
   Ethanol [extracellular space] <-> Ethanol [periplasm]
   Genes: ECO111_0303 or ECO111_0997 or ECO111_1769 or ECO111_2952

93. fructose 6-phosphate transport via diffusion (extracellular to periplasm)
   D-Fructose 6-phosphate [extracellular space] <-> D-Fructose 6-phosphate [periplasm]
   Genes: ECO111_0303 or ECO111_0997 or ECO111_1769 or ECO111_2952

94. formaldehyde transport via diffusion (extracellular to periplasm)
   Formaldehyde [extracellular space] <-> Formaldehyde [periplasm]
   Genes: ECO111_0303 or ECO111_0997 or ECO111_1769 or ECO111_2952

95. iron (II) transport via diffusion (extracellular to periplasm)
   Fe2+ [extracellular space] <-> Fe2+ [periplasm]
   Genes: ECO111_0303 or ECO111_0997 or ECO111_1769 or ECO111_2952

96. iron (III) transport via diffusion (extracellular to periplasm)
   Fe3+ [extracellular space] <-> Fe3+ [periplasm]
   Genes: ECO111_0303 or ECO111_0997 or ECO111_1769 or ECO111_2952

97. formate transport via diffusion (extracellular to periplasm)
   Formate [extracellular space] <-> Formate [periplasm]
   Genes: ECO111_0303 or ECO111_0997 or ECO111_1769 or ECO111_2952

98. fructoselysine transporter via diffusion (extracellular)
   fructoselysine [extracellular space] <-> fructoselysine [periplasm]
   Genes: ECO111_0303 or ECO111_0997 or ECO111_1769 or ECO111_2952

99. D-fructuronate transport via diffusion (extracellular)
   D-Fructuronate [extracellular space] <-> D-Fructuronate [periplasm]
   Genes: ECO111_0303 or ECO111_0997 or ECO111_1769 or ECO111_2952

100. D-fructose transport via diffusion (extracellular to periplasm)
   D-Fructose [extracellular space] <-> D-Fructose [periplasm]
   Genes: ECO111_0303 or ECO111_0997 or ECO111_1769 or ECO111_2952

101. L-fucose transport via diffusion (extracellular to periplasm)
   L-Fucose [extracellular space] <-> L-Fucose [periplasm]
   Genes: ECO111_0303 or ECO111_0997 or ECO111_1769 or ECO111_2952

102. Fumarate transport via diffusion (extracellular to periplasm)
   Fumarate [extracellular space] <-> Fumarate [periplasm]
   Genes: ECO111_0303 or ECO111_0997 or ECO111_1769 or ECO111_2952

103. Fusidic acid transport via diffusion (extracellular to periplasm)
   fusidic acid [extracellular space] <-> fusidic acid [periplasm]
   Genes: ECO111_1769 or ECO111_2952 or ECO111_0997 or ECO111_0303

104. D-glucose 1-phosphate transport via diffusion
   D-Glucose 1-phosphate [extracellular space] <-> D-Glucose 1-phosphate [periplasm]
   Genes: ECO111_0303 or ECO111_0997 or ECO111_1769 or ECO111_2952

105. glycero-3-phosphocholine transport via diffusion (extracellular to periplasm)
   sn-Glycero-3-phosphocholine [extracellular space] <-> sn-Glycero-3-phosphocholine [periplasm]
   Genes: ECO111_0303 or ECO111_0997 or ECO111_1769 or ECO111_2952

106. glycero-3-phosphoethanolamine transport via diffusion (extracellular to periplasm)
   sn-Glycero-3-phosphoethanolamine [extracellular space] <-> sn-Glycero-3-phosphoethanolamine [periplasm]
   Genes: ECO111_0997 or ECO111_1769 or ECO111_2952 or ECO111_0303

107. glycerophoglycerol transport via diffusion (extracellular to periplasm)
   Glycerophosphoglycerol [extracellular space] <-> Glycerophosphoglycerol [periplasm]
   Genes: ECO111_0303 or ECO111_0997 or ECO111_1769 or ECO111_2952

108. glycero-3-phospho-1-inositol transport via diffusion (extracellular to periplasm)
   sn-Glycero-3-phospho-1-inositol [extracellular space] <-> sn-Glycero-3-phospho-1-inositol [periplasm]
   Genes: ECO111_0303 or ECO111_0997 or ECO111_1769 or ECO111_2952

109. glycerophosphserine transport via diffusion (extracellular to periplasm)
   Glycerophosphoserine [extracellular space] <-> Glycerophosphoserine [periplasm]
   Genes: ECO111_0303 or ECO111_0997 or ECO111_1769 or ECO111_2952

110. glucose 6-phosphate transport via diffusion (extracellular to periplasm)
   D-Glucose 6-phosphate [extracellular space] <-> D-Glucose 6-phosphate [periplasm]
   Genes: ECO111_0303 or ECO111_0997 or ECO111_1769 or ECO111_2952

111. D-galactose 1-phosphate transport via diffusion (extracellular to periplasm)
   alpha-D-Galactose 1-phosphate [extracellular space] <-> alpha-D-Galactose 1-phosphate [periplasm]
   Genes: ECO111_0303 or ECO111_0997 or ECO111_1769 or ECO111_2952

112. beta D-galactose transport via diffusion (extracellular to periplasm)
   beta D-Galactose [extracellular space] <-> beta D-Galactose [periplasm]
   Genes: ECO111_0303 or ECO111_0997 or ECO111_1769 or ECO111_2952

113. L-galactonate transport via diffusion (extracellular to periplasm)
   L-Galactonate [extracellular space] <-> L-Galactonate [periplasm]
   Genes: ECO111_2952 or ECO111_1769 or ECO111_0997 or ECO111_0303

114. D-galactonate transport via diffusion (extracellular to periplasm)
   D-Galactonate [extracellular space] <-> D-Galactonate [periplasm]
   Genes: ECO111_0303 or ECO111_0997 or ECO111_1769 or ECO111_2952

115. D-galactarte transport via diffusion (extracellular to periplasm)
   D-Galactarate [extracellular space] <-> D-Galactarate [periplasm]
   Genes: ECO111_0303 or ECO111_0997 or ECO111_1769 or ECO111_2952

116. Galactitol transport via diffusion (extracellular to periplasm)
   Galactitol [extracellular space] <-> Galactitol [periplasm]
   Genes: ECO111_0303 or ECO111_0997 or ECO111_1769 or ECO111_2952

117. D-galacturonate transport via diffusion (extracellular to periplasm)
   D-Galacturonate [extracellular space] <-> D-Galacturonate [periplasm]
   Genes: ECO111_0303 or ECO111_0997 or ECO111_1769 or ECO111_2952

118. D-galactose transport via diffusion (extracellular to periplasm)
   D-Galactose [extracellular space] <-> D-Galactose [periplasm]
   Genes: ECO111_0303 or ECO111_0997 or ECO111_1769 or ECO111_2952

119. D-glucosamine 6-phosphate transport via diffusion (extracellular to periplasm)
   D-Glucosamine 6-phosphate [extracellular space] <-> D-Glucosamine 6-phosphate [periplasm]
   Genes: ECO111_0303 or ECO111_0997 or ECO111_1769 or ECO111_2952

120. D-glucosamine transport via diffusion (extracellular to periplasm)
   D-Glucosamine [extracellular space] <-> D-Glucosamine [periplasm]
   Genes: ECO111_0303 or ECO111_0997 or ECO111_1769 or ECO111_2952

121. gamma-butyrobetaine transport via diffusion (extracellular to periplasm)
   gamma-butyrobetaine [extracellular space] <-> gamma-butyrobetaine [periplasm]
   Genes: ECO111_0303 or ECO111_0997 or ECO111_1769 or ECO111_2952

122. GDP transport via diffusion (extracellular to periplasm)
   GDP [extracellular space] <-> GDP [periplasm]
   Genes: ECO111_1769 or ECO111_2952 or ECO111_0997 or ECO111_0303

123. D-gluconate transport via diffusion (extracellular to periplasm)
   D-Gluconate [extracellular space] <-> D-Gluconate [periplasm]
   Genes: ECO111_0303 or ECO111_0997 or ECO111_1769 or ECO111_2952

124. D-glucarate transport via diffusion (extracellular to periplasm)
   D-Glucarate [extracellular space] <-> D-Glucarate [periplasm]
   Genes: ECO111_0303 or ECO111_0997 or ECO111_1769 or ECO111_2952

125. D-glucuronate 1-phosphate transport via diffusion (extracellular to periplasm)
   D-Glucuronate 1-phosphate [extracellular space] <-> D-Glucuronate 1-phosphate [periplasm]
   Genes: ECO111_0303 or ECO111_0997 or ECO111_1769 or ECO111_2952

126. D-glucuronat transport via diffusion (extracellular to periplasm)
   D-Glucuronate [extracellular space] <-> D-Glucuronate [periplasm]
   Genes: ECO111_0303 or ECO111_0997 or ECO111_1769 or ECO111_2952

127. glucose transport via diffusion (extracellular to periplasm)
   D-Glucose [extracellular space] <-> D-Glucose [periplasm]
   Genes: ECO111_0303 or ECO111_0997 or ECO111_1769 or ECO111_2952

128. L-glutamine transport via diffusion (extracellular to periplasm)
   L-Glutamine [extracellular space] <-> L-Glutamine [periplasm]
   Genes: ECO111_0303 or ECO111_0997 or ECO111_1769 or ECO111_2952

129. L-glutamate transport via diffusion (extracellular to periplasm)
   L-Glutamate [extracellular space] <-> L-Glutamate [periplasm]
   Genes: ECO111_0303 or ECO111_0997 or ECO111_1769 or ECO111_2952

130. Glyceraldehyde transport via diffusion (extracellular to periplasm)
   D-Glyceraldehyde [extracellular space] <-> D-Glyceraldehyde [periplasm]
   Genes: ECO111_0303 or ECO111_0997 or ECO111_1769 or ECO111_2952

131. Glycine betaine transport via diffusion (extracellular to periplasm)
   Glycine betaine [extracellular space] <-> Glycine betaine [periplasm]
   Genes: ECO111_0303 or ECO111_0997 or ECO111_1769 or ECO111_2952

132. Glycerol-2-phosphate transport via diffusion (extracellular to periplasm)
   Glycerol 2-phosphate [extracellular space] <-> Glycerol 2-phosphate [periplasm]
   Genes: ECO111_2952 or ECO111_0303 or ECO111_0997 or ECO111_1769

133. Glycerol-3-phosphate transport via diffusion (extracellular to periplasm)
   Glycerol 3-phosphate [extracellular space] <-> Glycerol 3-phosphate [periplasm]
   Genes: ECO111_0303 or ECO111_0997 or ECO111_1769 or ECO111_2952

134. D-glycerate transport via diffusion (extracellular to periplasm)
   (R)-Glycerate [extracellular space] <-> (R)-Glycerate [periplasm]
   Genes: ECO111_0303 or ECO111_0997 or ECO111_1769 or ECO111_2952

135. glycolate transport via diffusion (extracellular to periplasm)
   Glycolate [extracellular space] <-> Glycolate [periplasm]
   Genes: ECO111_0303 or ECO111_0997 or ECO111_1769 or ECO111_2952

136. glycerol transport via diffusion (extracellular to periplasm)
   Glycerol [extracellular space] <-> Glycerol [periplasm]
   Genes: ECO111_0303 or ECO111_0997 or ECO111_1769 or ECO111_2952

137. Glycine transport via diffusion (extracellular to periplasm)
   Glycine [extracellular space] <-> Glycine [periplasm]
   Genes: ECO111_0303 or ECO111_0997 or ECO111_1769 or ECO111_2952

138. GMP transport via diffusion (extracellular to periplasm)
   GMP [extracellular space] <-> GMP [periplasm]
   Genes: ECO111_1769 or ECO111_2952 or ECO111_0303 or ECO111_0997

139. guanosine transport via diffusion (extracellular to periplasm)
   Guanosine [extracellular space] <-> Guanosine [periplasm]
   Genes: ECO111_0303 or ECO111_0997 or ECO111_1769 or ECO111_2952

140. glutathione (ox) transport via diffusion (extracellular to periplasm)
   Oxidized glutathione [extracellular space] <-> Oxidized glutathione [periplasm]
   Genes: ECO111_0303 or ECO111_0997 or ECO111_1769 or ECO111_2952

141. glutathione transport via diffusion (extracellular to periplasm)
   Reduced glutathione [extracellular space] <-> Reduced glutathione [periplasm]
   Genes: ECO111_0303 or ECO111_0997 or ECO111_1769 or ECO111_2952

142. GTP transport via diffusion (extracellular to periplasm)
   GTP [extracellular space] <-> GTP [periplasm]
   Genes: ECO111_0303 or ECO111_0997 or ECO111_1769 or ECO111_2952

Subsystem: Transport, Outer Membrane Porin